GCA_900200035.1 (dienerlab/2026_strain_course): L-lysine fermentation to acetate and butanoate
Organism: an organism or community that the file does not name
23 reactions and 14 genes.

1. ATP:acetate phosphotransferase (rxn00225_c0), EC 2.7.2.1
   ATP + Acetate <-> ADP + Acetylphosphate  (cytosol)
   Genes: FZTC01000020_1_153 or FZTC01000022_1_214 or FZTC01000022_1_322 or FZTC01000022_1_323 or FZTC01000023_1_41

2. acetyl-CoA:phosphate acetyltransferase (rxn00173_c0), EC 2.3.1.8
   Phosphate + Acetyl-CoA <-> CoA + Acetylphosphate  (cytosol)
   Genes: FZTC01000022_1_215 or FZTC01000022_1_320 or FZTC01000023_1_31

3. Succinyl-CoA:acetyl-CoA C-acyltransferase (rxn00598_c0), EC 2.3.1.16, 2.3.1.9
   CoA + 3-Oxoadipyl-CoA -> Acetyl-CoA + Succinyl-CoA  (cytosol)
   Genes: FZTC01000007_1_82 or FZTC01000019_1_107 or FZTC01000019_1_573 or FZTC01000022_1_259 or FZTC01000023_1_88 or FZTC01000034_1_29

4. Acetyl-CoA:acetyl-CoA C-acetyltransferase (rxn00178_c0), EC 2.3.1.16, 2.3.1.9
   2 Acetyl-CoA <-> CoA + Acetoacetyl-CoA  (cytosol)
   Genes: FZTC01000007_1_82 or FZTC01000019_1_107 or FZTC01000019_1_573 or FZTC01000022_1_259 or FZTC01000023_1_88 or FZTC01000034_1_29

5. acetyl-CoA:propanoyl-CoA 2-C-acetyltransferase (rxn00676_c0), EC 2.3.1.16, 2.3.1.9
   Acetyl-CoA + Propionyl-CoA <-> CoA + 2-Methylacetoacetyl-CoA  (cytosol)
   Genes: FZTC01000007_1_82 or FZTC01000019_1_107 or FZTC01000019_1_573 or FZTC01000022_1_259 or FZTC01000023_1_88 or FZTC01000034_1_29

6. butanoyl-CoA:acetyl-CoA C-butanoyltransferase (rxn00874_c0), EC 2.3.1.16, 2.3.1.9
   Acetyl-CoA + Butyryl-CoA <-> CoA + 3-Oxohexanoyl-CoA  (cytosol)
   Genes: FZTC01000007_1_82 or FZTC01000019_1_107 or FZTC01000019_1_573 or FZTC01000022_1_259 or FZTC01000023_1_88 or FZTC01000034_1_29

7. Octanoyl-CoA:acetyl-CoA C-acyltransferase (rxn02680_c0), EC 2.3.1.16, 2.3.1.9
   Acetyl-CoA + Octanoyl-CoA <-> CoA + 3-Oxodecanoyl-CoA  (cytosol)
   Genes: FZTC01000007_1_82 or FZTC01000019_1_107 or FZTC01000019_1_573 or FZTC01000022_1_259 or FZTC01000023_1_88 or FZTC01000034_1_29

8. myristoyl-CoA:acetylCoA C-myristoyltransferase (rxn02804_c0), EC 2.3.1.16, 2.3.1.9
   Acetyl-CoA + Myristoyl-CoA <-> CoA + 3-Oxopalmitoyl-CoA  (cytosol)
   Genes: FZTC01000007_1_82 or FZTC01000019_1_107 or FZTC01000019_1_573 or FZTC01000022_1_259 or FZTC01000023_1_88 or FZTC01000034_1_29

9. Decanoyl-CoA:acetyl-CoA C-acyltransferase (rxn03243_c0), EC 2.3.1.16, 2.3.1.9
   Acetyl-CoA + Decanoyl-CoA <-> CoA + 3-Oxododecanoyl-CoA  (cytosol)
   Genes: FZTC01000007_1_82 or FZTC01000019_1_107 or FZTC01000019_1_573 or FZTC01000022_1_259 or FZTC01000023_1_88 or FZTC01000034_1_29

10. Hexanoyl-CoA:acetyl-CoA C-acyltransferase (rxn03248_c0), EC 2.3.1.16, 2.3.1.9
   Acetyl-CoA + Hexanoyl-CoA <-> CoA + 3-Oxooctanoyl-CoA  (cytosol)
   Genes: FZTC01000007_1_82 or FZTC01000019_1_107 or FZTC01000019_1_573 or FZTC01000022_1_259 or FZTC01000023_1_88 or FZTC01000034_1_29

11. rxn03796 (rxn03796_c0), EC 2.3.1.16, 2.3.1.9
   CoA + Benzoyl acetyl-CoA <-> H+ + Acetyl-CoA + Benzoyl-CoA  (cytosol)
   Genes: FZTC01000007_1_82 or FZTC01000019_1_107 or FZTC01000019_1_573 or FZTC01000022_1_259 or FZTC01000023_1_88 or FZTC01000034_1_29

12. Acyl-CoA:acetyl-CoA C-acyltransferase (rxn05831_c0), EC 2.3.1.16, 2.3.1.9
   Acetyl-CoA + Acyl-CoA <-> CoA + 3-Oxoacyl-CoA  (cytosol)
   Genes: FZTC01000007_1_82 or FZTC01000019_1_107 or FZTC01000019_1_573 or FZTC01000022_1_259 or FZTC01000023_1_88 or FZTC01000034_1_29

13. Lauroyl-CoA:acetyl-CoA C-acyltransferase (rxn06510_c0), EC 2.3.1.16, 2.3.1.9
   Acetyl-CoA + Lauroyl-CoA <-> CoA + 3-Oxotetradecanoyl-CoA  (cytosol)
   Genes: FZTC01000007_1_82 or FZTC01000019_1_107 or FZTC01000019_1_573 or FZTC01000022_1_259 or FZTC01000023_1_88 or FZTC01000034_1_29

14. rxn07681 (rxn07681_c0), EC 2.3.1.16, 2.3.1.9
   Acetyl-CoA + OPC6-CoA <-> CoA + 3-Oxo-OPC8-CoA  (cytosol)
   Genes: FZTC01000007_1_82 or FZTC01000019_1_107 or FZTC01000019_1_573 or FZTC01000022_1_259 or FZTC01000023_1_88 or FZTC01000034_1_29

15. rxn07685 (rxn07685_c0), EC 2.3.1.16, 2.3.1.9
   Acetyl-CoA + OPC4-CoA <-> CoA + 3-Oxo-OPC6-CoA  (cytosol)
   Genes: FZTC01000007_1_82 or FZTC01000019_1_107 or FZTC01000019_1_573 or FZTC01000022_1_259 or FZTC01000023_1_88 or FZTC01000034_1_29

16. rxn07689 (rxn07689_c0), EC 2.3.1.16, 2.3.1.9
   Acetyl-CoA + (+)-7-Isojasmonic acid CoA <-> CoA + 3-Oxo-OPC4-CoA  (cytosol)
   Genes: FZTC01000007_1_82 or FZTC01000019_1_107 or FZTC01000019_1_573 or FZTC01000022_1_259 or FZTC01000023_1_88 or FZTC01000034_1_29

17. rxn07727 (rxn07727_c0), EC 2.3.1.16, 2.3.1.9
   Acetyl-CoA + (4Z,7Z,10Z,13Z,16Z,19Z)-Docosahexaenoyl-CoA <-> CoA + (6Z,9Z,12Z,15Z,18Z,21Z)-3-Oxotetracosahexa-6,9,12,15,18,21-enoyl-CoA  (cytosol)
   Genes: FZTC01000007_1_82 or FZTC01000019_1_107 or FZTC01000019_1_573 or FZTC01000022_1_259 or FZTC01000023_1_88 or FZTC01000034_1_29

18. rxn07743 (rxn07743_c0), EC 2.3.1.16, 2.3.1.9
   Acetyl-CoA + (4Z,7Z,10Z,13Z,16Z)-Docosapentaenoyl-CoA <-> CoA + (6Z,9Z,12Z,15Z,18Z)-3-Oxotetracosapenta-6,9,12,15,18-enoyl-CoA  (cytosol)
   Genes: FZTC01000007_1_82 or FZTC01000019_1_107 or FZTC01000019_1_573 or FZTC01000022_1_259 or FZTC01000023_1_88 or FZTC01000034_1_29

19. 7-methyl-3-oxo-6-octenoyl-CoA:acetyl-CoA C-acyltransferase (rxn07880_c0), EC 2.3.1.16, 2.3.1.9
   CoA + 7-Methyl-3-oxo-6-octenoyl-CoA <-> Acetyl-CoA + 5-Methylhex-4-enoyl-CoA  (cytosol)
   Genes: FZTC01000007_1_82 or FZTC01000019_1_107 or FZTC01000019_1_573 or FZTC01000022_1_259 or FZTC01000023_1_88 or FZTC01000034_1_29

20. 3-methylcrotonyl-CoA:acetyl-CoA C-acyltransferase (rxn07884_c0), EC 2.3.1.16, 2.3.1.9
   CoA + 5-Methyl-3-oxo-4-hexenoyl-CoA <-> H+ + Acetyl-CoA + Dimethylacryloyl-CoA  (cytosol)
   Genes: FZTC01000007_1_82 or FZTC01000019_1_107 or FZTC01000019_1_573 or FZTC01000022_1_259 or FZTC01000023_1_88 or FZTC01000034_1_29

21. ATP:propanoate phosphotransferase (rxn00985_c0), EC 2.7.2.15, 2.7.2.1
   ATP + Propionate <-> ADP + Propionyl phosphate  (cytosol)
   Genes: FZTC01000020_1_153 or FZTC01000022_1_214 or FZTC01000022_1_322 or FZTC01000022_1_323 or FZTC01000023_1_41

22. acetyl-CoA C-acyltransferase, putative / 3-ketoacyl-CoA thiolase, putative (rxn03288_c0), EC 2.3.1.16, 2.3.1.9
   CoA + 3alpha,7alpha-Dihydroxy-5beta-24-oxocholestanoyl-CoA -> Propionyl-CoA + Chenodeoxyglycocholoyl-CoA  (cytosol)
   Genes: FZTC01000007_1_82 or FZTC01000019_1_107 or FZTC01000019_1_573 or FZTC01000022_1_259 or FZTC01000023_1_88 or FZTC01000034_1_29

23. 3-ketoacyl-CoA thiolase (rxn08767_c0), EC 2.3.1.16, 2.3.1.9
   CoA + 3-Oxostearoyl-CoA -> H+ + Acetyl-CoA + Palmitoyl-CoA  (cytosol)
   Genes: FZTC01000007_1_82 or FZTC01000019_1_107 or FZTC01000019_1_573 or FZTC01000022_1_259 or FZTC01000023_1_88 or FZTC01000034_1_29

Genes: FZTC01000022_1_215, FZTC01000022_1_320, FZTC01000023_1_31, FZTC01000007_1_82, FZTC01000019_1_107, FZTC01000019_1_573, FZTC01000022_1_259, FZTC01000023_1_88, FZTC01000034_1_29, FZTC01000020_1_153, FZTC01000022_1_214, FZTC01000022_1_322, FZTC01000022_1_323, FZTC01000023_1_41